Miscellaneous in Cronobacter sakazakii E764
Subsystem of AGORA2 Cronobacter sakazakii E764, a genome-scale metabolic model of Cronobacter sakazakii E764, version 2.01. It holds 18 reactions and 34 genes.

1. ADP:alpha-D-aldose-1-phosphate adenylyltransferase (AAPAT)
   ADP + beta-L-Aldose 1-phosphate ⇌ ADP-aldose + phosphate  (cytosol)
   Genes: WP_007777742.1

2. Amide hydrolase (AMDH)
   Amide + H2O ⇌ R total + Ammonium  (cytosol)
   Genes: UOK_RS0106075 or WP_004386943.1

3. cyclic 2,3-diphosphoglycerate synthase (CSDPGS)
   2,3-bisphosphonato-D-glycerate(5-) + ATP + H+ ⇌ ADP + Cyclic 2,3-bisphospho-D-glycerate + phosphate  (cytosol)
   Genes: ispF [WP_007851809.1] or UOK_RS0101205

4. D-Glyceraldehyde 3-phosphate phosphatase (GLYALDPP)
   L-arginine + Glyceraldehyde 3-phosphate ⇌ H+ + L-N2-(2-Carboxyethyl)arginine + phosphate  (cytosol)
   Genes: murA [WP_004385080.1] or UOK_RS0107505

5. Carboxylic Acid Dissociation (H2CO3D), EC 4.2.1.1
   CO2 + H2O ⇌ H+ + Bicarbonate  (cytosol)
   Genes: (CsakCS931_RS11600 [WP_004385706.1] or UOK_RS0119850 or UOK_RS0109335) or can [WP_004387656.1]
   MetaNetX MNXR2856

6. Peptidylproline Cis-Trans-Isomerase (HMR_9492), EC 5.2.1.8
   Peptidylproline-(Omega=0) ⇌ Peptidylproline-(Omega=180)  (cytosol)
   Genes: WP_038881354.1 or slyD [WP_004386609.1]
   Rhea 16240; KEGG R04273

7. S-Adenosyl-L-Methionine:tRNA Guanine N7-Methyltransferase; (HMR_9520), EC 2.1.1.33
   tRNA-Containing-N7-Methylguanine + S-Adenosyl-L-homocysteine + H+ ⇌ tRNA-Guanine + S-Adenosyl-L-methionine  (cytosol)
   Genes: WP_046623105.1
   Rhea 42711; KEGG R00600

8. S-Adenosyl-L-Methionine:2- (3-Carboxy-3-Aminopropyl)-L-Histidine Methyltransferase (HMR_9549), EC 2.1.1.98
   Peptide-2-[3-Carboxy-3-(Methylammonio)Propyl]-L-Histidine + S-Adenosyl-L-homocysteine + H+ ⇌ Peptide-2-(3-Carboxy-3-Aminopropyl)-L-Histidine + S-Adenosyl-L-methionine  (cytosol)
   Genes: WP_004385666.1
   Rhea 36422; KEGG R04481

9. S-Adenosyl-L-methionine:tRNA-uridine 3-(3-amino-3-carboxypropyl)transferase (UACPT)
   tRNA-Uridine + S-Adenosyl-L-methionine ⇌ 5-Methylthioadenosine + 5 H+ + tRNA 3-(3-amino-3-carboxypropyl)-uridine  (cytosol)
   Genes: UOK_RS0102200

10. Aminoacyl-tRNA Aminoacylhydrolase (HMR_9522), EC 3.1.1.29
   N-Substituted-Aminoacyl-tRNA + H2O → N-Substituted-Amino-Acid + tRNA  (cytosol)
   Genes: UOK_RS0106575 or UOK_RS0103800
   Rhea 54451; KEGG R04238

11. 2-Oxo-acid carboxy-lyase (OACL)
   2-Oxocarboxylate + H+ ⇌ Aldehyde + CO2  (cytosol)
   Genes: UOK_RS0110590

12. primary_alcohol:NAD+ oxidoreductase (POHNADOR)
   Primary alcohol + NAD+ ⇌ Aldehyde + H+ + NADH  (cytosol)
   Genes: WP_038880304.1 or WP_038880496.1 or UOK_RS0113510 or WP_007867734.1 or UOK_RS0106370 or UOK_RS0114750 or UOK_RS0108085 or WP_007866174.1 or UOK_RS0113995

13. alcohol:NAD+ oxidoreductase (OHNADOR)
   2-Hydroxymethylnaphthalene + NAD+ ⇌ 2-Naphthaldehyde + H+ + NADH  (cytosol)
   Genes: WP_007866174.1 or UOK_RS0113995 or UOK_RS0108085 or UOK_RS0114750 or WP_038880496.1 or UOK_RS0113510 or UOK_RS0106370 or WP_007867734.1 or WP_038880304.1

14. alcohol:NAD+ oxidoreductase (OHOR)
   1-Hydroxymethylnaphthalene + NAD+ ⇌ 1-Naphthaldehyde + H+ + NADH  (cytosol)
   Genes: UOK_RS0114750 or UOK_RS0108085 or WP_007866174.1 or UOK_RS0113995 or WP_038880304.1 or UOK_RS0113510 or WP_038880496.1 or WP_007867734.1 or UOK_RS0106370

15. Orthophosphoric-monoester phosphohydrolase (alkaline optimum) (OPMEPH)
   H2O + Phosphate monoester ⇌ H+ + alcohol + phosphate  (cytosol)
   Genes: WP_007797776.1

16. [Acetyl-CoA carboxylase] phosphate phosphohydrolase (PPH)
   [Acetyl-CoA carboxylase] phosphate + H2O ⇌ [Acetyl-CoA carboxylase] + H+ + phosphate  (cytosol)
   Genes: wzb [WP_004386760.1]

17. Peroxidase (Multiple Substrates) (PRDX), EC 1.11.1.21, 1.11.1.6, 1.11.1.7
   Hydrogen peroxide + methanol → formaldehyde + 2 H2O  (cytosol)
   Genes: (WP_038880857.1 or UOK_RS0102045 or UOK_RS0116095) or (UOK_RS0102045 or WP_038881444.1)
   Rhea 30694; KEGG R00602; MetaNetX MNXR103159

18. Secondary_alcohol:NAD+ oxidoreductase (SOHOR)
   Secondary alcohol + NAD+ ⇌ H+ + Ketone + NADH  (cytosol)
   Genes: UOK_RS0114750 or UOK_RS0108085 or UOK_RS0113995 or WP_007866174.1 or WP_038880304.1 or WP_007867734.1 or UOK_RS0106370 or WP_038880496.1 or UOK_RS0113510